One subsystem of SRR9274925.asm1 (Gibbons-Lab/2021_microbiome_course_data), a genome-scale metabolic model of an organism or community that the file does not name: 3 reactions and 1 gene.
The model file names no subsystems; reactions are grouped by the subsystem or pathway that their identifiers have in BiGG, VMH, KEGG or MetaCyc, so a group may be only a fragment of its pathway.

1. Adenylate kinase (d form)
   DAMP + DATP <-> 2 DADP  (cytosol)
   Genes: k141_22_28

2. Adenylate kinase
   CMP + CTP <-> 2 CDP  (cytosol)
   Genes: k141_22_28

3. Adenylate kinase
   CTP + DCMP <-> CDP + DCDP  (cytosol)
   Genes: k141_22_28

Subsystem: Nucleotides